De Novo Triacylglycerol Biosynthesis TG(14:1(9Z)/20:5(5Z,8Z,11Z,14Z,17Z)/20:2(11Z,14Z)) (SMP0032601, PW033501)

Organism: Homo sapiens
Category: Metabolite Pathway / Metabolic

Summary
A triglyceride (TG, triacylglycerol, TAG, or triacylglyceride) is an ester derived from glycerol and three fatty acids. Triglycerides are the main constituents of body fat in humans and other animals, as well as vegetable fat. They are also present in the blood to enable the bidirectional transference of adipose fat and blood glucose from the liver, and are a major component of human skin oils. (Wikipedia) De novo biosynthesis of triglycerides is also known as the phosphatidic acid pathway, and it is mainly associated with the liver and adipose tissue. All membrane-localized enzymes are coloured dark green in the image. First, dihydroxyacetone phosphate (or glycerone phosphate) from glycolysis is used by the cytosolic enzyme glycerol-3-phosphate dehydrogenase [NAD(+)] to synthesize sn-glycerol 3-phosphate. Second, the mitochondrial outer membrane enzyme glycerol-3-phosphate acyltransferase esterifies an acyl-group to the sn-1 position of sn-glycerol 3-phosphate to form 1-acyl-sn-glycerol 3-phosphate (lysophosphatidic acid or LPA). The next three steps are localized to the endoplasmic reticulum membrane. The enzyme 1-acyl-sn-glycerol-3-phosphate acyltransferase converts LPA into phosphatidic acid (1,2-diacyl-sn-glycerol 3-phosphate) by esterifying an acyl-group to the sn-2 position of the glycerol backbone. Next, magnesium-dependent phosphatidate phosphatase catalyzes the conversion of phosphatidic acid into diacylglycerol. Last, the enzyme diacylglycerol O-acyltransferase synthesizes triacylglycerol from diacylglycerol and a fatty acyl-CoA.

Reactions and transport
1. NADH + Dihydroxyacetone phosphate + Hydrogen Ion => NAD + Glycerol 3-phosphate; catalyst: Glycerol-3-phosphate dehydrogenase [NAD(+)], cytoplasmic (GPD1)
2. Myristoleoyl-CoA + Glycerol 3-phosphate => Coenzyme A + LPA(14:1(9Z)/0:0); catalyst: Glycerol-3-phosphate acyltransferase 1, mitochondrial (GPAM)
3. Eicosapentaenoyl-CoA + LPA(14:1(9Z)/0:0) => Coenzyme A + PA(14:1(9Z)/20:5(5Z,8Z,11Z,14Z,17Z)); catalyst: 1-acyl-sn-glycerol-3-phosphate acyltransferase alpha (AGPAT1)
4. PA(14:1(9Z)/20:5(5Z,8Z,11Z,14Z,17Z)) + Water => Phosphate + DG(14:1(9Z)/20:5(5Z,8Z,11Z,14Z,17Z)/0:0); catalyst: Phosphatidate phosphatase LPIN1 (LPIN1)
5. Eicosadienoyl-CoA + DG(14:1(9Z)/20:5(5Z,8Z,11Z,14Z,17Z)/0:0) => Coenzyme A + TG(14:1(9Z)/20:5(5Z,8Z,11Z,14Z,17Z)/20:2(11Z,14Z)); catalyst: Diacylglycerol O-acyltransferase 1 (DGAT1)

Linked pathways
Glycolysis via Dihydroxyacetone phosphate

Proteins
Glycerol-3-phosphate acyltransferase 1, mitochondrial (GPAM, Q9HCL2); Glycerol-3-phosphate dehydrogenase [NAD(+)], cytoplasmic (GPD1, P21695); 1-acyl-sn-glycerol-3-phosphate acyltransferase alpha (AGPAT1, Q99943); Diacylglycerol O-acyltransferase 1 (DGAT1, O75907); Phosphatidate phosphatase LPIN1 (LPIN1, Q14693)

Metabolites
Coenzyme A; DG(14:1(9Z)/20:5(5Z,8Z,11Z,14Z,17Z)/0:0); Dihydroxyacetone phosphate; Eicosadienoyl-CoA; Eicosapentaenoyl-CoA; Glycerol 3-phosphate; Hydrogen Ion; LPA(14:1(9Z)/0:0); Myristoleoyl-CoA; NAD; NADH; PA(14:1(9Z)/20:5(5Z,8Z,11Z,14Z,17Z)); Phosphate; TG(14:1(9Z)/20:5(5Z,8Z,11Z,14Z,17Z)/20:2(11Z,14Z)); Water

References
PMID 18238778, PMID 21873652, PMID 16214399, PMID 8944226, PMID 24549054, PMID 7772607, PMID 14702039, PMID 17974005